Results_151012_glucose_0.25_iMM904_NADcorrected_1127_FTHFLm_YPD_g_m_n_c (tlawrence3/Tasmanian-Devil): Ubiquinone Biosynthesis
Organism: Saccharomyces cerevisiae S288C
5 reactions.
The model file names no subsystems; reactions are grouped by the subsystem or pathway that their identifiers have in BiGG, VMH, KEGG or MetaCyc, so a group may be only a fragment of its pathway.

- 3 4 Hydroxyphenyl pyruvate => 3 4 Hydroxyphenyl lactate in the mitochondrion. 3  4 hydroxyphenyl  lactate formation (EC 1.1.1.222, 1.1.1.237), no gene assigned.
- 3 4 Hydroxyphenyl lactate => trans 4 Hydroxycinnamate in the mitochondrion. 4 hydroxycinnamate formation (EC 4.2.1.-), no gene assigned.
- trans 4 Hydroxycinnamate + Coenzyme_A => p coumaroyl CoA in the mitochondrion. P coumaroyl CoA formation (EC 6.2.1.12), no gene assigned.
- Coenzyme_A + p coumaroyl CoA => 4 hydroxybenoyl CoA + Acetyl_CoA in the mitochondrion. 4 hydroxybenzoyl CoA formation, no gene assigned.
- 4 hydroxybenoyl CoA => 4_Hydroxybenzoate + Coenzyme_A in the mitochondrion. 4 hydroxybenzoate formation (EC 3.1.2.23), no gene assigned.